L-ornithine biosynthesis II in an organism or community that the file does not name
Subsystem of 382_genome (pavan-kumar-s/community_modelling), a genome-scale metabolic model of an organism or community that the file does not name. It holds 7 reactions and 8 genes.

- NADPH + L-Glutamyl 1-phosphate -> Phosphate + NADP + L-Glutamate1-semialdehyde in the cytosol. (S)-4-Amino-5-oxopentanoate:NADP+ 5-oxidoreductase (EC 1.2.1.41), encoded by NODE_1_3583898_3585148.
- ATP + L-Glutamate <-> ADP + L-Glutamyl 5-phosphate in the cytosol. ATP:L-glutamate 5-phosphotransferase (EC 2.7.2.11), encoded by NODE_1_3582783_3583877. KEGG R00239; MetaNetX MNXR100277.
- H+ + NADPH + L-Glutamyl 5-phosphate -> Phosphate + NADP + L-Glutamate5-semialdehyde in the cytosol. L-glutamate-5-semialdehyde:NADP+ 5-oxidoreductase (phosphorylating) (EC 1.2.1.41), encoded by NODE_1_3583898_3585148. KEGG R03313; MetaNetX MNXR99896.
- 2-Oxoglutarate + Ornithine <-> L-Glutamate + L-Glutamate5-semialdehyde in the cytosol. L-Ornithine:2-oxo-acid aminotransferase (EC 2.6.1.13), encoded by NODE_1_1771523_1772887. KEGG R00667; MetaNetX MNXR102220.
- H2O + NAD + L-Glutamate <-> H+ + NH3 + NADH + 2-Oxoglutarate in the cytosol. L-Glutamate:NAD+ oxidoreductase (deaminating) (EC 1.4.1.3), encoded by NODE_1_328752_330092. KEGG R00243; MetaNetX MNXR100085.
- H2O + L-Glutamate + NADP <-> H+ + NH3 + 2-Oxoglutarate + NADPH in the cytosol. L-Glutamate:NADP+ oxidoreductase (deaminating) (EC 1.4.1.4), encoded by NODE_1_1899653_1904110 and (NODE_1_1904126_1905541 or NODE_1_1105165_1103783 or NODE_1_1532632_1531283) and NODE_1_328752_330092. KEGG R00248; MetaNetX MNXR100086.
- 2-Oxoglutarate + Ornithine -> H2O + H+ + L-Glutamate + 3,4-Dihydro-2H-Pyrrole-2-carboxylate in the cytosol. L-ornithine:2-oxoglutarate aminotransferase (EC 2.6.1.13), encoded by NODE_1_1771523_1772887. KEGG R00668; MetaNetX MNXR106635.

Genes: NODE_1_3582783_3583877, NODE_1_328752_330092, NODE_1_1899653_1904110, NODE_1_1904126_1905541, NODE_1_1105165_1103783, NODE_1_1532632_1531283, NODE_1_1771523_1772887, NODE_1_3583898_3585148